Path2Models BMID000000142022: Citrate cycle (TCA cycle)
Organism: Methylacidiphilum infernorum (isolate V4)
25 reactions and 33 genes.
The model assigns no subsystems; reactions are grouped by the KEGG pathway of their KEGG reaction, so a group may be only a fragment of its pathway. Arrows are two-way because the pipeline did not curate directions.

1. oxalosuccinate carboxy-lyase (2-oxoglutarate-forming), EC 1.1.1.41, 1.1.1.42, 4.1.1.-
   H(+) + oxalatosuccinate(3-) ⇌ CO(2) + 2-oxoglutarate  (intracellular)
   Genes: Minf_0939 or MetaCyc_GJEI_959_MONOMER or MetaCyc_GJEI_1599_MONOMER
   KEGG R00268

2. R00621, EC 1.2.4.2
   2 H(+) + 2-oxoglutarate + Thiamine diphosphate ⇌ CO(2) + 3-Carboxy-1-hydroxypropyl-ThPP  (intracellular)
   Genes: Minf_0067 or Minf_0068 or Minf_0069 or Minf_1002 or Minf_1201
   KEGG R00621

3. R03316, EC 1.2.4.2
   [Dihydrolipoyllysine-residue succinyltransferase] S-succinyldihydrolipoyllysine + Thiamine diphosphate ⇌ 3-Carboxy-1-hydroxypropyl-ThPP + Enzyme N6-(lipoyl)lysine  (intracellular)
   Genes: Minf_0067 or Minf_0068 or Minf_0069 or Minf_1002 or Minf_1201
   KEGG R03316

4. R03270, EC 1.2.4.1
   H(+) + [Dihydrolipoyllysine-residue acetyltransferase] S-acetyldihydrolipoyllysine + Thiamine diphosphate ⇌ 2-Hydroxyethyl-ThPP + Enzyme N6-(lipoyl)lysine  (intracellular)
   Genes: Minf_1005 or Minf_1006 or Minf_0069 or Minf_1002 or Minf_1003 or Minf_1201
   KEGG R03270

5. pyruvate:thiamin diphosphate acetaldehydetransferase (decarboxylating), EC 1.2.4.1, 2.2.1.6, 4.1.1.1
   H(+) + H(+) + pyruvate + Thiamine diphosphate ⇌ CO(2) + 2-Hydroxyethyl-ThPP  (intracellular)
   Genes: Minf_1005 or Minf_1006 or Minf_1745 or Minf_2367 or Minf_0069 or Minf_1002 or Minf_1003 or Minf_1201 or MetaCyc_GJEI_72_MONOMER or MetaCyc_GJEI_1027_MONOMER or MetaCyc_GJEI_1028_MONOMER
   KEGG R00014

6. ATP:oxaloacetate carboxy-lyase (transphosphorylating;phosphoenolpyruvate-forming), EC 4.1.1.49
   CO(2) + ADP + phosphoenolpyruvate ⇌ ATP + oxaloacetate  (intracellular)
   Genes: Minf_0887 or Minf_1739 or MetaCyc_GJEI_902_MONOMER or MetaCyc_GJEI_1776_MONOMER
   KEGG R00341

7. (S)-malate:NAD+ oxidoreductase, EC 1.1.1.299, 1.1.1.37, 1.1.1.38
   H(+) + NADH(2-) + oxaloacetate ⇌ NAD(+) + (S)-malate  (intracellular)
   Genes: Minf_1373
   KEGG R00342

8. (S)-malate hydro-lyase (fumarate-forming), EC 4.2.1.2
   H2O + fumarate(2-) ⇌ (S)-malate  (intracellular)
   Genes: Minf_0793 or MetaCyc_GJEI_805_MONOMER
   KEGG R01082

9. enzyme N6-(dihydrolipoyl)lysine:NAD+ oxidoreductase, EC 1.8.1.4
   H(+) + NADH(2-) + Enzyme N6-(lipoyl)lysine ⇌ dihydrolipoylprotein + NAD(+)  (intracellular)
   Genes: Minf_0069 or Minf_1002 or Minf_1201 or Minf_0067 or Minf_0068 or Minf_1003 or Minf_1005 or Minf_1006
   KEGG R07618

10. acetyl-CoA:enzyme N6-(dihydrolipoyl)lysine S-acetyltransferase, EC 2.3.1.12
   dihydrolipoylprotein + acetyl-CoA(4-) ⇌ CoA + [Dihydrolipoyllysine-residue acetyltransferase] S-acetyldihydrolipoyllysine  (intracellular)
   Genes: Minf_1003 or Minf_0069 or Minf_1002 or Minf_1005 or Minf_1006 or Minf_1201
   KEGG R02569

11. succinyl-CoA:enzyme N6-(dihydrolipoyl)lysine S-succinyltransferase, EC 2.3.1.61
   dihydrolipoylprotein + succinyl-CoA(5-) ⇌ CoA + [Dihydrolipoyllysine-residue succinyltransferase] S-succinyldihydrolipoyllysine  (intracellular)
   Genes: Minf_0068 or Minf_0067 or Minf_0069 or Minf_1002 or Minf_1201
   KEGG R02570

12. Isocitrate:NAD+ oxidoreductase (decarboxylating), EC 1.1.1.286, 1.1.1.41
   NAD(+) + isocitrate(3-) ⇌ NADH(2-) + CO(2) + 2-oxoglutarate  (intracellular)
   Genes: Minf_0939
   KEGG R00709

13. 2-oxoglutarate:ferredoxin oxidoreductase (decarboxylating), EC 1.2.7.3
   2 H(+) + CO(2) + 2 reduced ferredoxin + succinyl-CoA(5-) ⇌ CoA + 2 oxidized ferredoxin + 2-oxoglutarate  (intracellular)
   Genes: Minf_0067 or Minf_0068 or Minf_0069 or Minf_1002 or Minf_1201
   KEGG R01197

14. pyruvate:ferredoxin 2-oxidoreductase (CoA-acetylating), EC 1.2.7.-, 1.2.7.1
   H(+) + CO(2) + reduced ferredoxin + acetyl-CoA(4-) ⇌ CoA + oxidized ferredoxin + pyruvate  (intracellular)
   Genes: Minf_0069 or Minf_1002 or Minf_1003 or Minf_1005 or Minf_1006 or Minf_1201 or Minf_2386
   KEGG R01196

15. Pyruvate:carbon-dioxide ligase (ADP-forming), EC 6.4.1.1
   pyruvate + ATP + bicarbonate ⇌ H(+) + oxaloacetate + ADP + phosphate  (intracellular)
   Genes: MetaCyc_GJEI_373_MONOMER
   KEGG R00344

16. GTP:oxaloacetate carboxy-lyase (adding GTP;phosphoenolpyruvate-forming), EC 4.1.1.32
   H(+) + oxaloacetate + GTP ⇌ CO(2) + GDP(2-) + phosphoenolpyruvate  (intracellular)
   Genes: Minf_0887 or Minf_1739 or MetaCyc_GJEI_902_MONOMER or MetaCyc_GJEI_1776_MONOMER
   KEGG R00431

17. ITP:oxaloacetate carboxy-lyase (adding ITP; phosphoenolpyruvate-forming), EC 4.1.1.32, 4.1.1.49
   H(+) + CO(2) + phosphoenolpyruvate + IDP ⇌ ITP(3-) + oxaloacetate  (intracellular)
   Genes: Minf_0887 or Minf_1739
   KEGG R00726

18. Succinate:CoA ligase (IDP-forming), EC 6.2.1.4
   H(+) + phosphate + IDP + succinyl-CoA(5-) ⇌ CoA + succinate(2-) + ITP(3-)  (intracellular)
   Genes: Minf_1045 or Minf_1046
   KEGG R00727

19. Succinate:CoA ligase (ADP-forming), EC 6.2.1.4, 6.2.1.5
   ADP + phosphate + succinyl-CoA(5-) ⇌ CoA + succinate(2-) + ATP  (intracellular)
   Genes: Minf_1045 or Minf_1046
   KEGG R00405

20. Succinate:CoA ligase (GDP-forming), EC 6.2.1.4
   H(+) + CoA + succinate(2-) + GTP ⇌ GDP(2-) + phosphate + succinyl-CoA(5-)  (intracellular)
   Genes: Minf_1045 or Minf_1046
   KEGG R00432

21. Succinate:ubiquinone oxidoreductase, EC 1.3.5.1
   succinate(2-) + Ubiquinone ⇌ Ubiquinol + fumarate(2-)  (intracellular)
   Genes: Minf_0387 or Minf_0388 or Minf_0389
   KEGG R02164

22. acetyl-CoA:oxaloacetate C-acetyltransferase (thioester-hydrolysing), EC 2.3.3.1, 2.3.3.3, 4.1.3.7
   H2O + acetyl-CoA(4-) + oxaloacetate ⇌ H(+) + CoA + citrate  (intracellular)
   Genes: MetaCyc_GJEI_340_MONOMER
   KEGG R00351

23. citrate hydro-lyase (cis-aconitate-forming), EC 4.2.1.3, 4.2.1.4
   H2O + cis-aconitate(3-) ⇌ citrate  (intracellular)
   Genes: Minf_1027 or MetaCyc_GJEI_1050_MONOMER
   KEGG R01325

24. Isocitrate:NADP+ oxidoreductase, EC 1.1.1.42
   H(+) + oxalatosuccinate(3-) + NADPH ⇌ NADP(+) + isocitrate(3-)  (intracellular)
   Genes: Minf_0939
   KEGG R01899

25. isocitrate hydro-lyase (cis-aconitate-forming), EC 4.2.1.3
   H2O + cis-aconitate(3-) ⇌ isocitrate(3-)  (intracellular)
   Genes: Minf_1027
   KEGG R01900